Path2Models BMID000000140765: Carbon fixation in photosynthetic organisms
Organism: Agrobacterium tumefaciens (strain C58 / ATCC 33970)
19 reactions and 16 genes.
The model assigns no subsystems; reactions are grouped by the KEGG pathway of their KEGG reaction, so a group may be only a fragment of its pathway. Arrows are two-way because the pipeline did not curate directions.

reaction | equation | compartment | EC | gene rule | PMID
D-fructose-1,6-bisphosphate D-glyceraldehyde-3-phosphate-lyase (glycerone-phosphate-forming) | D-fructofuranose 1,6-bisphosphate(4-) <-> D-glyceraldehyde 3-phosphate + glycerone phosphate | intracellular | 4.1.2.13 | ATU_RS17375 | -
D-glyceraldehyde-3-phosphate:NAD+ oxidoreductase (phosphorylating) | H(+) + NADH(2-) + 3-phosphonato-D-glyceroyl phosphate(4-) <-> D-glyceraldehyde 3-phosphate + NAD(+) + phosphate | intracellular | 1.2.1.12, 1.2.1.13, 1.2.1.59 | gap | -
D-glyceraldehyde-3-phosphate aldose-ketose-isomerase | glycerone phosphate <-> D-glyceraldehyde 3-phosphate | intracellular | 5.3.1.1 | tpiA | -
Sedoheptulose-7-phosphate:D-glyceraldehyde-3-phosphate glycolaldehyde transferase | sedoheptulose 7-phosphate(2-) + D-glyceraldehyde 3-phosphate <-> D-xylulose 5-phosphate(2-) + D-ribose 5-phosphate | intracellular | 2.2.1.1 | ATU_RS09290 or ATU_RS09295 or tkt | -
D-ribose-5-phosphate aldose-ketose-isomerase | D-ribulose 5-phosphate(2-) <-> D-ribose 5-phosphate | intracellular | 5.3.1.20, 5.3.1.6 | rpiA | -
D-Ribulose-5-phosphate 3-epimerase | D-xylulose 5-phosphate(2-) <-> D-ribulose 5-phosphate(2-) | intracellular | 5.1.3.1 | rpe | -
D-Fructose 6-phosphate:D-glyceraldehyde-3-phosphate glycolaldehyde transferase | D-xylulose 5-phosphate(2-) + D-erythrose 4-phosphate(2-) <-> D-glyceraldehyde 3-phosphate + beta-D-fructofuranose 6-phosphate(2-) | intracellular | 2.2.1.1 | ATU_RS09290 or ATU_RS09295 or tkt | -
D-glyceraldehyde-3-phosphate:NADP+ oxidoreductase (phosphorylating) | H(+) + 3-phosphonato-D-glyceroyl phosphate(4-) + NADPH <-> NADP(+) + D-glyceraldehyde 3-phosphate + phosphate | intracellular | 1.2.1.13, 1.2.1.59 | gap | -
(S)-Malate:NADP+ oxidoreductase(oxaloacetate-decarboxylating) | CO(2) + pyruvate + NADPH <-> NADP(+) + (S)-malate | intracellular | 1.1.1.38, 1.1.1.39, 1.1.1.40, 4.1.1.3 | ATU_RS08110 or ATU_RS15520 | -
(S)-malate:NAD+ oxidoreductase | H(+) + NADH(2-) + oxaloacetate <-> NAD(+) + (S)-malate | intracellular | 1.1.1.299, 1.1.1.37, 1.1.1.38 | mdh | -
(S)-malate:NAD+ oxidoreductase (decarboxylating) | NAD(+) + (S)-malate <-> NADH(2-) + CO(2) + pyruvate | intracellular | 1.1.1.38, 1.1.1.39, 1.1.1.40, 4.1.1.3 | ATU_RS08110 or ATU_RS15520 | -
ATP:oxaloacetate carboxy-lyase (transphosphorylating;phosphoenolpyruvate-forming) | CO(2) + ADP + phosphoenolpyruvate <-> ATP + oxaloacetate | intracellular | 4.1.1.49 | ATU_RS00170 | -
L-Aspartate:2-oxoglutarate aminotransferase | oxaloacetate + L-glutamate <-> 2-oxoglutarate + L-aspartate(1-) | intracellular | 2.6.1.1 | ATU_RS10725 or ATU_RS20020 | -
L-Alanine:2-oxoglutarate aminotransferase | pyruvate + L-glutamate <-> 2-oxoglutarate + L-alanine zwitterion | intracellular | 2.6.1.2 | ATU_RS10725 or ATU_RS20020 | -
phosphate:oxaloacetate carboxy-lyase (adding phosphate;phosphoenolpyruvate-forming) | H(+) + oxaloacetate + phosphate <-> CO(2) + H2O + phosphoenolpyruvate | intracellular | 4.1.1.31 | ATU_RS00170 | -
ATP:pyruvate,phosphate phosphotransferase | pyruvate + ATP + phosphate <-> H(+) + diphosphate(3-) + AMP + phosphoenolpyruvate | intracellular | 2.7.9.1 | ppdK | -
(S)-malate:NADP+ oxidoreductase | H(+) + oxaloacetate + NADPH <-> NADP(+) + (S)-malate | intracellular | 1.1.1.299, 1.1.1.82 | mdh | -
Sedoheptulose 1,7-bisphosphate D-glyceraldehyde-3-phosphate-lyase | D-erythrose 4-phosphate(2-) + glycerone phosphate <-> sedoheptulose 1,7-bisphosphate(4-) | intracellular | 4.1.2.-, 4.1.2.13 | ATU_RS17375 | -
ATP:3-phospho-D-glycerate 1-phosphotransferase | 3-phosphonato-D-glyceroyl phosphate(4-) + ADP <-> 3-phospho-D-glycerate + ATP | intracellular | 2.7.2.3 | ATU_RS17370 | -

Genes: ATU_RS17375, gap, tpiA, ATU_RS17370, ATU_RS00170, mdh, ATU_RS09290, ATU_RS09295, tkt, rpiA, rpe, ATU_RS10725, ATU_RS20020, ppdK, ATU_RS08110, ATU_RS15520